One subsystem of Path2Models BMID000000142409, a genome-scale metabolic model of Chlamydia psittaci WS/RT/E30: 3 reactions and 7 genes.
The model assigns no subsystems; reactions are grouped by the KEGG pathway of their KEGG reaction, so a group may be only a fragment of its pathway. Arrows are two-way because the pipeline did not curate directions.

reaction | equation | compartment | EC | gene rule | PMID
Succinate:ubiquinone oxidoreductase | succinate(2-) + Ubiquinone <-> Ubiquinol + fumarate(2-) | intracellular | 1.3.5.1 | B601_1043 or B601_1044 or B601_1045 | -
Acetyl-CoA:formate C-acetyltransferase | CoA + pyruvate <-> acetyl-CoA(4-) + formate | intracellular | 1.97.1.4, 2.3.1.54 | B601_0522 or B601_0523 or B601_0524 or B601_1006 | -
pyruvate:ferredoxin 2-oxidoreductase (CoA-acetylating) | H(+) + CO(2) + reduced ferredoxin + acetyl-CoA(4-) <-> CoA + oxidized ferredoxin + pyruvate | intracellular | 1.2.7.-, 1.2.7.1 | B601_0522 or B601_0523 or B601_0524 or B601_1006 | -

Subsystem: Butanoate metabolism